Starch and sucrose metabolism in an organism or community that the file does not name
Subsystem of SRR9220613.asm1 (Gibbons-Lab/2021_microbiome_course_data), a genome-scale metabolic model of an organism or community that the file does not name. It holds 14 reactions and 14 genes.
The model file names no subsystems; reactions are grouped by the subsystem or pathway that their identifiers have in BiGG, VMH, KEGG or MetaCyc, so a group may be only a fragment of its pathway.

- Cellobiose 6 phosphate C12H21O14P + H2O => D-Glucose 6-phosphate + D-Glucose + 2 H+ in the cytosol. 6PHBG_2, encoded by k141_30_681 or k141_39_161.
- H2O + Alpha,alpha'-Trehalose 6-phosphate <=> D-Fructose + D-Glucose 6-phosphate in the cytosol. Beta-fructofuranosidase, encoded by k141_39_161.
- H2O + Maltose 6'-phosphate <=> D-Glucose 6-phosphate + D-Glucose in the cytosol. Maltose 6  phosphate glucosidase (EC 3.2.1.122), encoded by k141_30_681 or k141_36_295 or k141_39_161.
- Cellobiose + H2O <=> 2 D-Glucose in the cytosol. Beta-glucosidase (EC 3.2.1.21, 3.2.1.74), encoded by k141_21_442 or k141_30_446.
- 4 ADPglucose => 4 ADP + Glycogen 4 units linear glucan + 4 H+ in the cytosol. Glycogen synthase  ADPGlc   4 units, encoded by k141_36_85.
- Glycogen 4 units linear glucan => Branching glycogen 4 units in the cytosol. 1 4 alpha glucan branching enzyme  glyg4n   bglyg4n, encoded by k141_36_88.
- Branching glycogen 4 units + 4 Phosphate => 4 D-Glucose 1-phosphate in the cytosol. Glycogen phosphorylase  4 units, encoded by k141_36_84.
- Branching glycogen 4 units => Glycogen 4 units linear glucan in the cytosol. Glycogen debranching enzyme  bglyg4n   glyg4n, encoded by k141_36_87.
- Glycogen 4 units linear glucan + 4 Phosphate => 4 D-Glucose 1-phosphate in the cytosol. Glycogen phosphorylase  4 units, encoded by k141_36_84.
- Branching glycogen 4 units + H2O => Maltotetraose in the cytosol. Isoamylase, encoded by k141_36_87.
- H2O + Maltose => 2 D-Glucose in the cytosol. Alpha glucosidase (EC 3.2.1.20), encoded by k141_30_285 or k141_36_222.
- Maltose + Phosphate => Beta D Glucose 1 phosphate + D-Glucose in the cytosol. Maltose phosphorylase (EC 2.4.1.8), encoded by k141_18_127.
- Beta D Glucose 1 phosphate => D-Glucose 6-phosphate in the cytosol. PGMT_2, encoded by k141_18_126.
- Maltose + Phosphate => H2O + Maltose 6'-phosphate in the cytosol. MNXR86162, encoded by k141_22_41.